Nitrogen metabolism in Clostridioides difficile
Subsystem of 1496.897 (emmamglass/PATHGENN), a genome-scale metabolic model of Clostridioides difficile. It holds 7 reactions and 18 genes.
The model file names no subsystems; reactions are grouped by the subsystem or pathway that their identifiers have in BiGG, VMH, KEGG or MetaCyc, so a group may be only a fragment of its pathway.
Identifiers like lrs:PX52LOC_04805 are KEGG genes, often of other species, which seem to stand in for this genome's matching genes.

1. Nitrile aminohydrolase (rxn00388_c), EC 3.5.5.1, 3.5.5.2, 3.5.5.5
   R-CN + 2 H2O <-> NH3 + Carboxylic acid  (cytosol)
   Genes: lrs:PX52LOC_04805 or cdf:CD630_28420

2. reduced ferredoxin:dinitrogen oxidoreductase (ATP-hydrolysing) (rxn06874_c), EC 1.18.6.1
   N2 + 16 H2O + 16 ATP + 8 Reducedferredoxin <-> H2 + 16 ADP + 16 Phosphate + 2 NH3 + 6 H+ + 8 Oxidizedferredoxin  (cytosol)
   Genes: mzi:HWN40_01995 or metf:CFE53_03355

3. Ferredoxin--Nitrite Reductase (rxn32447_c), EC 1.7.7.1
   7 H+ + Nitrite + 6 Reducedferredoxin <-> 2 H2O + NH3 + 6 Oxidizedferredoxin  (cytosol)
   Genes: cdf:CD630_24310

4. ATP:carbamate phosphotransferase (rxn01016_c), EC 2.7.2.2
   Carbamate + ATP <-> ADP + Carbamoylphosphate  (cytosol)
   Genes: cdf:CD630_35910 or ctc:CTC_01706 or cdf:CD630_35890 or haxi:HAALTHF_04080n or cdf:CD630_35880 or cdf:CD630_35900

5. ethylnitronate:oxygen 2-oxidoreductase (nitrite-forming) (rxn14250_c), EC 1.13.12.16
   Ethylnitronate + O2 + H+ + FMNH2 <-> H2O + FMN + Acetaldehyde + Nitrite  (cytosol)
   Genes: amij:EQM06_11510 or pdc:CDIF630_02349

6. ammonium-hydroxide:NADP+ oxidoreductase (rxn14028_c), EC 1.7.1.4
   Nitrite + 3 NADH + 4 H+ -> NH4OH + H2O + 3 NAD  (cytosol)
   Genes: fva:FV113G1_06790 or ctc:CTC_02521 or cbj:H04402_01403 or cad:Curi_c17840

7. Hydroxylamine Reductase (Nadh) (rxn27936_c), EC 1.7.1.10, 1.7.99.1
   Hydroxylamine + NADH + 2 H+ -> H2O + NAD + NH3  (cytosol)
   Genes: cdf:CD630_21680

Genes: fva:FV113G1_06790, ctc:CTC_02521, cbj:H04402_01403, cad:Curi_c17840, lrs:PX52LOC_04805, cdf:CD630_28420, cdf:CD630_24310, mzi:HWN40_01995, metf:CFE53_03355, cdf:CD630_35910, ctc:CTC_01706, cdf:CD630_35890, haxi:HAALTHF_04080n, cdf:CD630_35880, cdf:CD630_35900, amij:EQM06_11510, pdc:CDIF630_02349, cdf:CD630_21680